# Nicotinate and nicotinamide metabolism - Mesorhizobium sp. AR10
KEGG pathway mesu00760
Organism: Mesorhizobium sp. AR10 (Prokaryotes > Bacteria > Alphaproteobacteria > Mesorhizobium)
Genes are placed on KEGG's reference pathway by orthology. The organism may not use every step.
Only part of this genome's gene assignments is listed here.
Class: Metabolism > Metabolism of cofactors and vitamins

Reactions:
* Maleic acid <=> Fumarate (R01087, EC 5.2.1.1). Catalysed by maleate isomerase: LHFGNBLO_001012.
* Iminoaspartate => Quinolinate. Quinolinate + 2 H2O + Orthophosphate <=> Iminoaspartate + Glycerone phosphate (R04292, EC 2.5.1.72). Catalysed by quinolinate synthase: nadA (LHFGNBLO_006511).
* Quinolinate => Nicotinate D-ribonucleotide. Nicotinate D-ribonucleotide + Diphosphate + CO2 <=> Quinolinate + 5-Phospho-alpha-D-ribose 1-diphosphate (R03348, EC 2.4.2.19). Catalysed by nicotinate-nucleotide pyrophosphorylase (carboxylating): nadC (LHFGNBLO_006509).
* Nicotinate D-ribonucleotide <=> Nicotinate. Nicotinate D-ribonucleotide + Diphosphate + ADP + Orthophosphate <=> Nicotinate + 5-Phospho-alpha-D-ribose 1-diphosphate + ATP + H2O + H+ (R01724, EC 6.3.4.21). Catalysed by nicotinate phosphoribosyltransferase: pncB (LHFGNBLO_000671).
* Nicotinate D-ribonucleotide => Nicotinate D-ribonucleoside. Nicotinate D-ribonucleotide + H2O <=> Nicotinate D-ribonucleoside + Orthophosphate (R03346, EC 3.1.3.5). Catalysed by 5'/3'-nucleotidase: surE (LHFGNBLO_003511).
* Deamino-NAD+ => Nicotinate D-ribonucleotide. Deamino-NAD+ + H2O <=> AMP + Nicotinate D-ribonucleotide (R03004, EC 3.6.1.22, 3.6.1.9). Catalysed by NAD+ diphosphatase: nudC (LHFGNBLO_000334); nucleoside triphosphate diphosphatase: mazG (LHFGNBLO_003929).
* Nicotinamide => Nicotinate. Nicotinamide + H2O <=> Nicotinate + Ammonia (R01268, EC 3.5.1.19). Catalysed by nicotinamidase/pyrazinamidase: pncA (LHFGNBLO_000663).
* NAD+ => Nicotinamide D-ribonucleotide. NAD+ + H2O <=> AMP + Nicotinamide D-ribonucleotide (R00103, EC 3.6.1.22, 3.6.1.9). Catalysed by NAD+ diphosphatase: nudC; nucleoside triphosphate diphosphatase: mazG.
* NAD+ <=> NADP+. NADPH + NAD+ <=> NADP+ + NADH (R00112, EC 1.6.1.1). Catalysed by NAD(P) transhydrogenase: sthA (LHFGNBLO_004384).
* Nicotinamide D-ribonucleotide => Nicotinamide-beta-riboside. Nicotinamide D-ribonucleotide + H2O <=> Nicotinamide-beta-riboside + Orthophosphate (R02323, EC 3.1.3.5). Catalysed by 5'/3'-nucleotidase: surE.
